Fatty acid biosynthesis in [Clostridium] leptum
Subsystem of 1535.0 (lanl/friendlyNets), a genome-scale metabolic model of [Clostridium] leptum. It holds 24 reactions and 13 genes.
The model file names no subsystems; reactions are grouped by the subsystem or pathway that their identifiers have in BiGG, VMH, KEGG or MetaCyc, so a group may be only a fragment of its pathway.

1. (3R)-3-Hydroxybutanoyl-[acyl-carrier-protein] hydro-lyase, EC 2.3.1.85, 2.3.1.86, 4.2.1.58
   (R)-3-Hydroxyoctanoyl-[acyl-carrier protein] <-> (2E)-Octenoyl-[acp] + H2O  (cytosol)
   Genes: WP_003532020.1

2. (3R)-3-Hydroxybutanoyl-[acyl-carrier-protein] hydro-lyase, EC 4.2.1.58
   (R)-3-Hydroxybutanoyl-[acyl-carrier protein] <-> But-2-enoyl-[acyl-carrier protein] + H2O  (cytosol)
   Genes: WP_003532020.1

3. (3R)-3-Hydroxypalmitoyl-[acyl-carrier-protein] hydro-lyase, EC 2.3.1.85, 2.3.1.86, 4.2.1.59
   HMA <-> (2E)-Tetradecenoyl-[acp] + H2O  (cytosol)
   Genes: WP_003532020.1

4. (3R)-3-Hydroxypalmitoyl-[acyl-carrier-protein]:NADP+ oxidoreductase, EC 1.1.1.100, 2.3.1.85, 2.3.1.86
   R-3-hydroxypalmitoyl-acyl-carrierprotein- + NADP <-> 3-oxohexadecanoyl-acp + NADPH  (cytosol)
   Genes: WP_117755661.1

5. (3R)-3-Hydroxydodecanoyl-[acyl-carrier-protein]:NADP+ oxidoreductase, EC 1.1.1.100, 2.3.1.85, 2.3.1.86
   D-3-Hydroxydodecanoyl-[acp] + NADP <-> NADPH + 3-oxododecanoyl-acp  (cytosol)
   Genes: WP_117755661.1

6. (3R)-3-Hydroxydecanoyl-[acyl-carrier-protein]:NADP+ oxidoreductase, EC 1.1.1.100, 2.3.1.85, 2.3.1.86
   (R)-3-Hydroxydecanoyl-[acyl-carrier protein] + NADP <-> 3-oxodecanoyl-acp + NADPH + H+  (cytosol)
   Genes: WP_117755661.1

7. (3R)-3-Hydroxyhexanoyl-[acyl-carrier-protein]:NADP+ oxidoreductase, EC 1.1.1.100, 2.3.1.85, 2.3.1.86
   D-3-Hydroxyhexanoyl-[acp] + NADP <-> NADPH + 3-Oxohexanoyl-[acp]  (cytosol)
   Genes: WP_117755661.1

8. (3R)-3-Hydroxybutanoyl-[acyl-carrier-protein] hydro-lyase, EC 2.3.1.85, 2.3.1.86, 4.2.1.58
   D-3-Hydroxyhexanoyl-[acp] <-> (2E)-Hexenoyl-[acp] + H2O  (cytosol)
   Genes: WP_003532020.1

9. (3R)-3-Hydroxybutanoyl-[acyl-carrier protein]:NADP+ oxidoreductase, EC 1.1.1.100, 2.3.1.85, 2.3.1.86
   NADP + (R)-3-Hydroxybutanoyl-[acyl-carrier protein] <-> NADPH + Acetoacetyl-ACP  (cytosol)
   Genes: WP_117755661.1

10. Palmitate:CoA ligase (AMP-forming), EC 6.2.1.3
   ATP + CoA + Palmitate -> Palmitoyl-CoA + PPi + AMP + H+  (cytosol)
   Genes: WP_117755600.1 or WP_003532272.1

11. (3R)-3-Hydroxytetradecanoyl-[acyl-carrier-protein]:NADP+ oxidoreductase, EC 1.1.1.100, 2.3.1.85, 2.3.1.86
   NADP + HMA <-> NADPH + 3-oxotetradecanoyl-acp  (cytosol)
   Genes: WP_117755661.1

12. (3R)-3-Hydroxybutanoyl-[acyl-carrier-protein] hydro-lyase, EC 2.3.1.85, 2.3.1.86, 4.2.1.58
   D-3-Hydroxydodecanoyl-[acp] <-> (2E)-Dodecenoyl-[acp] + H2O  (cytosol)
   Genes: WP_003532020.1

13. Acetyl-CoA:carbon-dioxide ligase (ADP-forming), EC 6.4.1.2
   ATP + Acetyl-CoA + H2CO3 -> ADP + Phosphate + H+ + Malonyl-CoA  (cytosol)
   Genes: WP_117755684.1 or WP_117755662.1 or WP_003532024.1 or WP_117755684.1

14. Malonyl-CoA:[acyl-carrier-protein] S-malonyltransferase, EC 2.3.1.39, 2.3.1.85, 2.3.1.86
   H+ + Malonyl-CoA + ACP <-> CoA + Malonyl-acyl-carrierprotein-  (cytosol)
   Genes: WP_022236514.1 or WP_003533924.1 or WP_022236515.1 or WP_003532273.1

15. butyryl-[acyl-carrier protein]:malonyl-[acyl-carrier-protein] C-acyltransferase (decarboxylating), EC 2.3.1.179, 2.3.1.180, 2.3.1.41
   Butyryl-ACP + Malonyl-acyl-carrierprotein- -> 3-Oxohexanoyl-[acp] + CO2 + ACP  (cytosol)
   Genes: WP_117755641.1

16. acetyl-CoA:[acyl-carrier-protein] S-acetyltransferase, EC 2.3.1.179, 2.3.1.180, 2.3.1.38
   Acetyl-CoA + ACP <-> CoA + Acetyl-ACP  (cytosol)
   Genes: WP_003533924.1 or WP_022236515.1 or WP_003532273.1

17. Acyl-[acyl-carrier-protein]:malonyl-[acyl-carrier-protein] C-acyltransferase (decarboxylating), EC 2.3.1.179, 2.3.1.180, 2.3.1.41
   Acetyl-ACP + Malonyl-acyl-carrierprotein- -> CO2 + Acetoacetyl-ACP + ACP  (cytosol)
   Genes: WP_117755641.1

18. hexanoyl-[acyl-carrier protein]:malonyl-[acyl-carrier-protein] C-acyltransferase (decarboxylating), EC 2.3.1.179, 2.3.1.180, 2.3.1.41
   Hexanoyl-ACP + H+ + Malonyl-acyl-carrierprotein- -> 3-oxooctanoyl-acp + CO2 + ACP  (cytosol)
   Genes: WP_117755641.1

19. (3R)-3-Hydroxyoctanoyl-[acyl-carrier-protein]:NADP+ oxidoreductase, EC 1.1.1.100, 2.3.1.85, 2.3.1.86
   NADP + (R)-3-Hydroxyoctanoyl-[acyl-carrier protein] <-> NADPH + H+ + 3-oxooctanoyl-acp  (cytosol)
   Genes: WP_117755661.1

20. FabH, EC 2.3.1.180
   Acetyl-CoA + Malonyl-acyl-carrierprotein- -> Acetoacetyl-ACP + CoA + CO2  (cytosol)
   Genes: WP_003532009.1

21. Decanoyl-[acyl-carrier protein]:malonyl-[acyl-carrier-protein] C-acyltransferase (decarboxylating), EC 2.3.1.179, 2.3.1.180, 2.3.1.41
   Decanoyl-ACP + Malonyl-acyl-carrierprotein- -> 3-oxododecanoyl-acp + CO2 + ACP  (cytosol)
   Genes: WP_117755641.1

22. dodecanoyl-[acyl-carrier-protein]:malonyl-[acyl-carrier-protein] C-acyltransferase (decarboxylating), EC 2.3.1.179, 2.3.1.180, 2.3.1.41
   Dodecanoyl-ACP + Malonyl-acyl-carrierprotein- -> 3-oxotetradecanoyl-acp + CO2 + ACP  (cytosol)
   Genes: WP_117755641.1

23. Tetradecanoyl-[acyl-carrier protein]:malonyl-[acyl-carrier-protein] C-acyltransferase (decarboxylating), EC 2.3.1.179, 2.3.1.180, 2.3.1.41
   Myristoyl-ACP + Malonyl-acyl-carrierprotein- -> CO2 + 3-oxohexadecanoyl-acp + ACP  (cytosol)
   Genes: WP_117755641.1

24. Octanoyl-[acyl-carrier protein]:malonyl-[acyl-carrier-protein] C-acyltransferase (decarboxylating), EC 2.3.1.179, 2.3.1.180, 2.3.1.41
   Octanoyl-ACP + Malonyl-acyl-carrierprotein- -> CO2 + 3-oxodecanoyl-acp + ACP  (cytosol)
   Genes: WP_117755641.1